Cardiolipin Biosynthesis CL(i-12:0/i-18:0/a-25:0/i-21:0) (SMP0053106, PW054014)

Organism: Homo sapiens
Category: Disease

Description:
Cardiolipin (CL) is an important component of the inner mitochondrial membrane where it constitutes about 20% of the total lipid composition. It is essential for the optimal function of numerous enzymes that are involved in mitochondrial energy metabolism. (Wikipedia) Cardiolipin biosynthesis occurs mainly in the mitochondria, but there also exists an alternative synthesis route for CDP-diacylglycerol that takes place in the endoplasmic reticulum. This second route may supplement this pathway. All membrane-localized enzymes are coloured dark green in the image. First, dihydroxyacetone phosphate (or glycerone phosphate) from glycolysis is used by the cytosolic enzyme glycerol-3-phosphate dehydrogenase [NAD(+)] to synthesize sn-glycerol 3-phosphate. Second, the mitochondrial outer membrane enzyme glycerol-3-phosphate acyltransferase esterifies an acyl-group to the sn-1 position of sn-glycerol 3-phosphate to form 1-acyl-sn-glycerol 3-phosphate (lysophosphatidic acid or LPA). Third, the enzyme 1-acyl-sn-glycerol-3-phosphate acyltransferase converts LPA into phosphatidic acid (PA or 1,2-diacyl-sn-glycerol 3-phosphate) by esterifying an acyl-group to the sn-2 position of the glycerol backbone. PA is then transferred to the inner mitochondrial membrane to continue cardiolipin synthesis. Fourth, magnesium-dependent phosphatidate cytidylyltransferase catalyzes the conversion of PA into CDP-diacylglycerol. Fifth, CDP-diacylglycerol--glycerol-3-phosphate 3-phosphatidyltransferase synthesizes phosphatidylglycerophosphate (PGP). Sixth, phosphatidylglycerophosphatase and protein-tyrosine phosphatase dephosphorylates PGP to form phosphatidylglycerol (PG). Last, cardiolipin synthase catalyzes the synthesis of cardiolipin by transferring a phosphatidyl group from a second CDP-diacylglycerol to PG. It requires a divalent metal cation cofactor. Newly synthesized cardiolipins undergo remodeling, a process carried out by the enzyme tafazzin. A mutated tafazzin gene disrupts this post-synthetic remodeling and causes Barth syndrome (BTHS), an X-linked human disease (PMID: 16973164). BTHS patients seem to lack acyl specificity and consequently, many potential cardiolipin species can exist (PMID: 16226238).

Proteins:
Phosphatidate cytidylyltransferase 2 (CDS2, O95674); Cardiolipin synthase (CRLS1, Q9UJA2); CDP-diacylglycerol--glycerol-3-phosphate 3-phosphatidyltransferase, mitochondrial (PGS1, Q32NB8); Glycerol-3-phosphate acyltransferase 1, mitochondrial (GPAM, Q9HCL2); Glycerol-3-phosphate dehydrogenase [NAD(+)], cytoplasmic (GPD1, P21695); Phosphatidylglycerophosphatase and protein-tyrosine phosphatase 1 (PTPMT1, Q8WUK0); 1-acyl-sn-glycerol-3-phosphate acyltransferase epsilon (AGPAT5, Q9NUQ2)

Metabolites:
CDP-DG(a-25:0/i-21:0); CDP-DG(i-12:0/i-18:0); CL(i-12:0/i-18:0/a-25:0/i-21:0); Coenzyme A; Cytidine monophosphate; Cytidine triphosphate; Dihydroxyacetone phosphate; Glycerol 3-phosphate; Hydrogen Ion; Isododecanoyl-CoA; Isooctadecanoyl-CoA; LPA(i-12:0/0:0); NAD; NADH; PA(i-12:0/i-18:0); PG(i-12:0/i-18:0); PGP(i-12:0/i-18:0); Phosphate; Pyrophosphate; Water

Reactions:
1. NADH + Dihydroxyacetone phosphate + Hydrogen Ion => NAD + Glycerol 3-phosphate; enzyme: Glycerol-3-phosphate dehydrogenase [NAD(+)], cytoplasmic (GPD1)
2. Isododecanoyl-CoA + Glycerol 3-phosphate => Coenzyme A + LPA(i-12:0/0:0); enzyme: Glycerol-3-phosphate acyltransferase 1, mitochondrial (GPAM)
3. LPA(i-12:0/0:0) + Isooctadecanoyl-CoA => Coenzyme A + PA(i-12:0/i-18:0); enzyme: 1-acyl-sn-glycerol-3-phosphate acyltransferase epsilon (AGPAT5)
4. Cytidine triphosphate + PA(i-12:0/i-18:0) => CDP-DG(i-12:0/i-18:0) + Pyrophosphate; enzyme: Phosphatidate cytidylyltransferase 2 (CDS2); EC 2.7.7.41
5. CDP-DG(i-12:0/i-18:0) + Glycerol 3-phosphate => Cytidine monophosphate + PGP(i-12:0/i-18:0); enzyme: CDP-diacylglycerol--glycerol-3-phosphate 3-phosphatidyltransferase, mitochondrial (PGS1); EC 2.7.8.5
6. Water + PGP(i-12:0/i-18:0) => PG(i-12:0/i-18:0) + Phosphate; enzyme: Phosphatidylglycerophosphatase and protein-tyrosine phosphatase 1 (PTPMT1)
7. PG(i-12:0/i-18:0) + CDP-DG(a-25:0/i-21:0) => Cytidine monophosphate + CL(i-12:0/i-18:0/a-25:0/i-21:0); enzyme: Cardiolipin synthase (CRLS1)

Linked pathways:
Glycolysis via Dihydroxyacetone phosphate

References:
PMID 16678169, PMID 21173190, PMID 22409430, PMID 18238778, PMID 16460752, PMID 24549054, PMID 7772607, PMID 14702039, PMID 17974005